Cholesterol metabolism in Homo sapiens
Subsystem of M14_Zielinski_2017_core (PhysiCelldFBA/dfba_sbml_models), a genome-scale metabolic model of Homo sapiens. It holds 15 reactions and 14 genes.
The model file names no subsystems; reactions are grouped by the subsystem or pathway that their identifiers have in BiGG, VMH, KEGG or MetaCyc, so a group may be only a fragment of its pathway.

1. C-4 sterol methyl oxidase (4,4-dimethylzymosterol)
   4,4-dimethylzymosterol + 3 H+ + 3 NADPH + 3 O2 → 4-Methylzymosterol intermediate 1 + 4 H2O + 3 NADP+  (endoplasmic reticulum)
   Genes: MSMO1

2. C-3 sterol dehydrogenase (4-methylzymosterol)
   4-Methylzymosterol intermediate 1 + NADP+ → 4-Methylzymosterol intermediate 2 + CO2 + H+ + NADPH  (endoplasmic reticulum)
   Genes: NSDHL

3. C-4 methyl sterol oxidase
   4-Methylzymosterol intermediate 2 + NADP+ + O2 → CO2 + H+ + NADPH + zymosterol intermediate 2  (endoplasmic reticulum)
   Genes: NSDHL

4. C-3 sterol keto reductase (zymosterol)
   H+ + NADPH + zymosterol intermediate 2 → NADP+ + zymosterol  (endoplasmic reticulum)
   Genes: HSD17B4

5. 3-beta-hydroxysteroid-delta(8),delta(7)-isomerase, EC 5.3.3.5
   zymosterol → Cholesta-7,24-dien-3beta-ol  (endoplasmic reticulum)
   Genes: EBP

6. 24-dehydrocholesterol reductase [Precursor]
   Cholesta-7,24-dien-3beta-ol + FADH2 + H+ → FAD + 5alpha-Cholest-7-en-3beta-ol  (endoplasmic reticulum)
   Genes: DHCR24

7. Lathosterol oxidase, EC 1.14.21.6
   H+ + 5alpha-Cholest-7-en-3beta-ol + NADPH + O2 → 7-Dehydrocholesterol + 2 H2O + NADP+  (endoplasmic reticulum)
   Genes: SC5D

8. 7-dehydrocholesterol reductase, EC 1.3.1.21
   7-Dehydrocholesterol + H+ + NADPH → Cholesterol + NADP+  (endoplasmic reticulum)
   Genes: DHCR7

9. sterol O-acyltransferase (acyl-Coenzyme A: cholesterol acyltransferase) 1
   R group 1 Coenzyme A homo sapiens + Cholesterol → CoA + cholesterol ester  (endoplasmic reticulum)
   Genes: SOAT1

10. dimethylallyltranstransferase, EC 2.5.1.1
   Dimethylallyl diphosphate + Isopentenyl diphosphate → Geranyl diphosphate + Diphosphate  (peroxisome)
   Genes: FDPS

11. geranyltranstransferase, EC 2.5.1.10
   Geranyl diphosphate + Isopentenyl diphosphate → Farnesyl diphosphate + Diphosphate  (peroxisome)
   Genes: FDPS

12. hydroxymethylglutaryl-CoA lyase, EC 4.1.3.4
   Hydroxymethylglutaryl-CoA → Acetoacetate + Acetyl-CoA  (mitochondrion)
   Genes: HMGCL or HMGCLL1

13. cytochrome P450 lanosterol 14-alpha-demethylase
   2 H+ + Lanosterol + 3 NADPH + 3 O2 → 4,4-dimethylcholesta-8,14,24-trienol + Formate + 4 H2O + 3 NADP+  (endoplasmic reticulum)
   Genes: CYP51A1

14. Squalene synthase, EC 2.5.1.21
   2 Farnesyl diphosphate + H+ + NADPH → NADP+ + 2 Diphosphate + Squalene  (endoplasmic reticulum)
   Genes: FDFT1

15. Squalene epoxidase, endoplasmic reticular (NADP), EC 1.14.13.132, 1.14.14.17, 1.14.99.7
   H+ + NADPH + O2 + Squalene → (S)-Squalene-2,3-epoxide + H2O + NADP+  (endoplasmic reticulum)
   Genes: SQLE